One subsystem of AGORA2 Salmonella enterica subsp enterica serovar Montevideo str SARB30, a genome-scale metabolic model of Salmonella enterica subsp enterica serovar Montevideo str SARB30, version 2.01: 22 reactions and 24 genes.

- 2-oxoadipate(2-) + CoA + NAD+ => CO2 + glutaryl-CoA(5-) + NADH in the cytosol. 2-oxodipate:lipoamide 2-oxidoreductase(decarboxylating and acceptor-succinylating), encoded by WP_000972971.1.
- N2-Acetyl-L-aminoadipyl-delta-phosphate + NADPH => N2-Acetyl-L-aminoadipate semialdehyde + NADP+ + phosphate in the cytosol. Lysine biosynthesis AAA pathway 2/AcetylCoA to Lysine, encoded by WP_000799939.1 or SEEM030_RS27320 or WP_001289141.1.
- H2O + Lysopine + NADP+ <=> H+ + L-lysine + NADPH + Pyruvate in the cytosol. N2-(D-1-carboxylethyl)-L-lysine:NADP+ oxidoreductase (L-lysine-forming), encoded by WP_000412193.1 or SEEM030_RS36155.
- L-lysine <=> (3S)-3,6-Diaminohexanoate in the cytosol. Lysine 2,3-aminomutase (EC 5.4.3.2), encoded by SEEM030_RS31345.
- H+ + L-lysine => 1,5-Diaminopentane + CO2 in the cytosol. lysine decarboxylase (EC 4.1.1.18), encoded by (WP_000978689.1 or WP_001278580.1) or SEEM030_RS43840 or SEEM030_RS25750.
- 1,5-Diaminopentane + 2-Oxoglutarate => L-glutamate + H2O + H+ + Piperideine in the cytosol. Cadaverine aminotranferase, no gene assigned.
- 5-Aminopentanoate + 2-Oxoglutarate <=> L-glutamate + 5-Oxopentanoate in the cytosol. 5-aminopentanoate:2-oxoglutarate aminotransferase (EC 2.6.1.48), no gene assigned.
- 2-Oxoglutarate + N-Succinyl-LL-2,6-diaminoheptanedioate <=> L-glutamate + N-Succinyl-2-L-amino-6-oxoheptanedioate in the cytosol. succinyldiaminopimelate transaminase (EC 2.6.1.17), encoded by 749947.3.4191_8.peg.
- H2O + NAD+ + 5-Oxopentanoate <=> Glutarate + 2 H+ + NADH in the cytosol. glutarate-semialdehyde:NAD+ oxidoreductase (EC 1.2.1.20), no gene assigned.
- ATP + CoA + Glutarate => ADP + glutaryl-CoA(5-) + phosphate in the cytosol. glutaryl-CoA synthetase (EC 6.2.1.6), no gene assigned.
- 2 H2O + NAD+ + Piperideine => 5-Aminopentanoate + H+ + NADH in the cytosol. Piperideine dehydrogenase (EC 1.5.1), no gene assigned.
- L-lysine <=> D-lysine in the cytosol. Lysine racemase, encoded by SEEM030_RS46145 or SEEM030_RS25190.
- D-lysine <=> 2,5-Diaminohexanoate in the cytosol. D-2,6-Diaminohexanoic acid 5,6-aminomutase, encoded by WP_000045249.1.
- L-Aspartate 4-semialdehyde + Pyruvate <=> 4-hydroxy-tetrahydrodipicolinate + H2O + H+ in the cytosol. 4-hydroxy-tetrahydrodipicolinate synthase, encoded by 749947.3.4044.peg.
- 4-hydroxy-tetrahydrodipicolinate + H+ + NADH <=> H2O + NAD+ + 2,3,4,5-Tetrahydrodipicolinate in the cytosol. 4-hydroxy-tetrahydrodipicolinate reductase, encoded by 749947.3.477.peg.
- H2O + Succinyl-CoA + 2,3,4,5-Tetrahydrodipicolinate => CoA + N-Succinyl-2-L-amino-6-oxoheptanedioate in the cytosol. tetrahydrodipicolinate succinylase (EC 2.3.1.117), encoded by 749947.3.313.peg.
- H2O + N6-Acetyl-LL-2,6-diaminoheptanedioate <=> LL-2,6-Diaminoheptanedioate + Acetate in the cytosol. N-acetyl-L,L-diaminopimelate deacetylase (EC 3.5.1.47), encoded by 749947.3.4550_17.peg.
- LL-2,6-Diaminoheptanedioate <=> meso-2,6-Diaminoheptanedioate in the cytosol. diaminopimelate epimerase (EC 5.1.1.7), encoded by WP_001160671.1 or SEEM030_RS45980.
- meso-2,6-Diaminoheptanedioate + H+ => CO2 + L-lysine in the cytosol. diaminopimelate decarboxylase (EC 4.1.1.20), encoded by 749947.3.4373_21.peg.
- S-Adenosyl-L-methionine + Peptidyl-L-lysine => Protein N6-Methyl-L-Lysine + S-Adenosyl-L-homocysteine in the cytosol. HMR 6975 (EC 2.1.1.43), encoded by SEEM030_RS24655.
- Protein N6-Methyl-L-Lysine + S-Adenosyl-L-methionine => Protein N6,N6-dimethyl-L-lysine + S-Adenosyl-L-homocysteine in the cytosol. S-Adenosyl-L-Methionine:Cytochrome-C-L-Lysine N6-Methyltransferase (EC 2.1.1.43), encoded by SEEM030_RS24655.
- H2O + N-Succinyl-LL-2,6-diaminoheptanedioate => LL-2,6-Diaminoheptanedioate + Succinate in the cytosol. succinyl-diaminopimelate desuccinylase (EC 3.5.1.18), encoded by 749947.3.4038.peg.

Genes: WP_000972971.1, 749947.3.477.peg, 749947.3.4044.peg, WP_000799939.1, SEEM030_RS27320, WP_001289141.1, WP_000412193.1, SEEM030_RS36155, WP_000045249.1, 749947.3.4550_17.peg, 749947.3.4373_21.peg, WP_001160671.1, SEEM030_RS45980, SEEM030_RS24655, SEEM030_RS31345, WP_000978689.1, WP_001278580.1, SEEM030_RS43840, SEEM030_RS25750, SEEM030_RS46145, SEEM030_RS25190, 749947.3.4038.peg, 749947.3.4191_8.peg, 749947.3.313.peg

Subsystem: Lysine metabolism